Pathway: Bacterial secretion system - Palleronia sp. THAF1
KEGG pathway maru03070
Organism: Palleronia sp. THAF1 (Prokaryotes > Bacteria > Alphaproteobacteria > Palleronia)
Genes are placed on KEGG's reference pathway by orthology. The organism may not use every step.
Class: Environmental Information Processing > Membrane transport

Genes
- bepC (FIU81_10230): Outer membrane efflux protein BepC precursor [K12340]
- FIU81_10020: preprotein translocase subunit SecD [K03072]
- FIU81_10015: preprotein translocase subunit SecF [K03074]
- FIU81_02885: preprotein translocase subunit SecE [K03073]
- FIU81_02060: preprotein translocase subunit SecG [K03075]
- FIU81_03095: preprotein translocase subunit SecY [K03076]
- FIU81_10025: preprotein translocase subunit YajC [K03210]
- yidC (FIU81_03195): Membrane protein insertase YidC [K03217]
- FIU81_00175: preprotein translocase subunit SecA [K03070; EC 7.4.2.8]
- ftsY (FIU81_02140): Signal recognition particle receptor FtsY [K03110]
- secB (FIU81_15840): Protein-export protein SecB [K03071]
- ffh (FIU81_03895): Signal recognition particle protein [K03106; EC 3.6.5.4]
- tatAd (FIU81_11885): Sec-independent protein translocase protein TatAd [K03116]
- tatB (FIU81_11880): Sec-independent protein translocase protein TatB [K03117]
- tatC (FIU81_11875): Sec-independent protein translocase protein TatC [K03118]
